One subsystem of Path2Models BMID000000141129, a genome-scale metabolic model of Meiothermus silvanus (strain ATCC 700542 / DSM 9946 / VI-R2): 12 reactions and 9 genes.
The model assigns no subsystems; reactions are grouped by the KEGG pathway of their KEGG reaction, so a group may be only a fragment of its pathway. Arrows are two-way because the pipeline did not curate directions.

reaction | equation | compartment | EC | gene rule | PMID
O3-acetyl-L-serine:hydrogen-sulfide 2-amino-2-carboxyethyltransferase | acetate + L-cysteine zwitterion <=> O-acetyl-L-serine zwitterion + hydrogen sulfide | intracellular | 2.5.1.47, 2.5.1.49, 2.5.1.65, 4.2.99.8 | Mesil_1087 or MetaCyc_GJ9Q_1105_MONOMER | -
acetyl-CoA:L-serine O-acetyltransferase | CoA + O-acetyl-L-serine zwitterion <=> acetyl-CoA(4-) + L-serine | intracellular | 2.3.1.30 | - | -
Hydrogen-sulfide:ferredoxin oxidoreductase | 8 H(+) + 3 reduced ferredoxin + HSO(3)(-) <=> 3 oxidized ferredoxin + 3 H2O + hydrogen sulfide | intracellular | 1.8.7.1 | Mesil_3309 | -
hydrogen-sulfide:NADP+ oxidoreductase | 3 H2O + 3 NADP(+) + hydrogen sulfide <=> 3 H(+) + 3 NADPH + HSO(3)(-) | intracellular | 1.8.1.2, 1.8.2.2 | Mesil_3309 | -
adenosine 3',5'-bisphosphate,sulfite:oxidized-thioredoxin oxidoreductase (3'-phosphoadenosine-5'-phosphosulfate -forming) | H(+) + thioredoxin disulfide + adenosine 3',5'-bisphosphate + HSO(3)(-) <=> thioredoxin + 3'-phosphoadenosine-5'-phosphosulfate | intracellular | 1.8.4.8 | Mesil_3317 | -
ATP:adenylylsulfate 3'-phosphotransferase | H(+) + 3'-phosphoadenosine-5'-phosphosulfate + ADP <=> adenosine 5'-phosphosulfate + ATP | intracellular | 2.7.1.25 | Mesil_3318 or MetaCyc_GJ9Q_3373_MONOMER | -
ATP:sulfate adenylyltransferase | H(+) + ATP + sulfate <=> diphosphate(3-) + adenosine 5'-phosphosulfate | intracellular | 2.7.7.4 | Mesil_3316 or MetaCyc_GJ9Q_3371_MONOMER | -
3'-Phospho-5'-adenylyl sulfate 3'-phosphohydrolase | H2O + 3'-phosphoadenosine-5'-phosphosulfate <=> adenosine 5'-phosphosulfate + phosphate | intracellular | 3.1.3.7 | Mesil_3318 | -
ADP:sulfate adenylyltransferase | H(+) + sulfate + ADP <=> adenosine 5'-phosphosulfate + phosphate | intracellular | 2.7.7.5 | Mesil_3316 | -
Adenylylsulfate sulfohydrolase | H2O + adenosine 5'-phosphosulfate <=> 2 H(+) + AMP + sulfate | intracellular | 3.6.2.1 | Mesil_3316 | -
hydrogen-sulfide:acceptor oxidoreductase | 3 H2O + hydrogen sulfide + an oxidized electron acceptor <=> 6 H(+) + AH2 + HSO(3)(-) | intracellular | 1.8.99.1 | Mesil_3309 | -
thiosulfate:cyanide sulfurtranserase | H(+) + hydrogen cyanide + trioxidosulfanidosulfate(1-) <=> H(+) + isothiocyanic acid + HSO(3)(-) | intracellular | 2.8.1.1 | MetaCyc_GJ9Q_2311_MONOMER | -

Subsystem: Sulfur metabolism